Organism: Homo sapiens

Associated metabolites:
PA(22:2(13Z,16Z)/20:5(5Z,8Z,11Z,14Z,17Z)); PA(22:2(13Z,16Z)/20:5(6E,8Z,11Z,14Z,17Z)-OH(5)); PA(22:2(13Z,16Z)/20:5(7Z,9Z,11E,13E,17Z)-3OH(5,6,15)); PA(22:2(13Z,16Z)/22:0); PA(22:2(13Z,16Z)/22:1(13Z)); PA(22:2(13Z,16Z)/22:2(13Z,16Z)); PA(22:2(13Z,16Z)/22:4(7Z,10Z,13Z,16Z)); PA(22:2(13Z,16Z)/22:5(4Z,7Z,10Z,13Z,16Z)); PA(22:2(13Z,16Z)/22:5(4Z,7Z,10Z,13Z,19Z)-O(16,17)); PA(22:2(13Z,16Z)/22:5(7Z,10Z,13Z,16Z,19Z)); PA(22:2(13Z,16Z)/22:6(4Z,7Z,10Z,12E,16Z,19Z)-OH(14)); PA(22:2(13Z,16Z)/22:6(4Z,7Z,10Z,13E,15E,19Z)-OH(17)); PA(22:2(13Z,16Z)/22:6(4Z,7Z,10Z,13Z,16Z,19Z)); PA(22:2(13Z,16Z)/22:6(4Z,7Z,11E,13Z,15E,19Z)-2OH(10S,17)); PA(22:2(13Z,16Z)/22:6(4Z,8Z,10Z,13Z,16Z,19Z)-OH(7)); PA(22:2(13Z,16Z)/22:6(5Z,7Z,10Z,13Z,16Z,19Z)-OH(4)); PA(22:2(13Z,16Z)/22:6(5Z,8E,10Z,13Z,15E,19Z)-2OH(7S, 17S)); PA(22:2(13Z,16Z)/24:0); PA(22:2(13Z,16Z)/24:1(15Z)); PA(22:2(13Z,16Z)/5-iso PGF2VI); PA(22:2(13Z,16Z)/6 keto-PGF1alpha); PA(22:2(13Z,16Z)/LTE4); PA(22:2(13Z,16Z)/PGD1); PA(22:2(13Z,16Z)/PGD2); PA(22:2(13Z,16Z)/PGE1); PA(22:2(13Z,16Z)/PGE2); PA(22:2(13Z,16Z)/PGF1alpha); PA(22:2(13Z,16Z)/PGF2alpha); PA(22:2(13Z,16Z)/PGJ2); PA(22:2(13Z,16Z)/TXB2); PA(22:4(7Z,10Z,13Z,16Z)/14:0); PA(22:4(7Z,10Z,13Z,16Z)/14:1(9Z)); PA(22:4(7Z,10Z,13Z,16Z)/15:0); PA(22:4(7Z,10Z,13Z,16Z)/16:0); PA(22:4(7Z,10Z,13Z,16Z)/16:1(9Z)); PA(22:4(7Z,10Z,13Z,16Z)/18:0); PA(22:4(7Z,10Z,13Z,16Z)/18:1(11Z)); PA(22:4(7Z,10Z,13Z,16Z)/18:1(12Z)-2OH(9,10)); PA(22:4(7Z,10Z,13Z,16Z)/18:1(12Z)-O(9S,10R)); PA(22:4(7Z,10Z,13Z,16Z)/18:1(9Z)); PA(22:4(7Z,10Z,13Z,16Z)/18:1(9Z)-O(12,13)); PA(22:4(7Z,10Z,13Z,16Z)/18:2(10E,12Z)+=O(9)); PA(22:4(7Z,10Z,13Z,16Z)/18:2(9Z,11E)+=O(13)); PA(22:4(7Z,10Z,13Z,16Z)/18:2(9Z,12Z)); PA(22:4(7Z,10Z,13Z,16Z)/18:3(10,12,15)-OH(9)); PA(22:4(7Z,10Z,13Z,16Z)/18:3(6Z,9Z,12Z)); PA(22:4(7Z,10Z,13Z,16Z)/18:3(9,11,15)-OH(13)); PA(22:4(7Z,10Z,13Z,16Z)/18:3(9Z,12Z,15Z)); PA(22:4(7Z,10Z,13Z,16Z)/18:4(6Z,9Z,12Z,15Z)); PA(22:4(7Z,10Z,13Z,16Z)/20:0); PA(22:4(7Z,10Z,13Z,16Z)/20:1(11Z)); PA(22:4(7Z,10Z,13Z,16Z)/20:2(11Z,14Z)); PA(22:4(7Z,10Z,13Z,16Z)/20:3(5Z,11Z,14Z)-O(8,9)); PA(22:4(7Z,10Z,13Z,16Z)/20:3(5Z,8Z,11Z)); PA(22:4(7Z,10Z,13Z,16Z)/20:3(5Z,8Z,11Z)-O(14R,15S)); PA(22:4(7Z,10Z,13Z,16Z)/20:3(5Z,8Z,14Z)-O(11S,12R)); PA(22:4(7Z,10Z,13Z,16Z)/20:3(6,8,11)-OH(5)); PA(22:4(7Z,10Z,13Z,16Z)/20:3(8Z,11Z,14Z)); PA(22:4(7Z,10Z,13Z,16Z)/20:3(8Z,11Z,14Z)-2OH(5,6)); PA(22:4(7Z,10Z,13Z,16Z)/20:3(8Z,11Z,14Z)-O(5,6)); PA(22:4(7Z,10Z,13Z,16Z)/20:4(5E,8Z,12Z,14Z)-OH(11R)); PA(22:4(7Z,10Z,13Z,16Z)/20:4(5Z,7E,11Z,14Z)-OH(9)); PA(22:4(7Z,10Z,13Z,16Z)/20:4(5Z,8Z,10E,14Z)-OH(12S)); PA(22:4(7Z,10Z,13Z,16Z)/20:4(5Z,8Z,11Z,13E)+=O(15)); PA(22:4(7Z,10Z,13Z,16Z)/20:4(5Z,8Z,11Z,13E)-OH(15S)); PA(22:4(7Z,10Z,13Z,16Z)/20:4(5Z,8Z,11Z,14Z)); PA(22:4(7Z,10Z,13Z,16Z)/20:4(5Z,8Z,11Z,14Z)-OH(16R)); PA(22:4(7Z,10Z,13Z,16Z)/20:4(5Z,8Z,11Z,14Z)-OH(17)); PA(22:4(7Z,10Z,13Z,16Z)/20:4(5Z,8Z,11Z,14Z)-OH(18R)); PA(22:4(7Z,10Z,13Z,16Z)/20:4(5Z,8Z,11Z,14Z)-OH(19S)); PA(22:4(7Z,10Z,13Z,16Z)/20:4(5Z,8Z,11Z,14Z)-OH(20)); PA(22:4(7Z,10Z,13Z,16Z)/20:4(6E,8Z,11Z,13E)-2OH(5S,15S)); PA(22:4(7Z,10Z,13Z,16Z)/20:4(6E,8Z,11Z,14Z)+=O(5)); PA(22:4(7Z,10Z,13Z,16Z)/20:4(6E,8Z,11Z,14Z)-OH(5S)); PA(22:4(7Z,10Z,13Z,16Z)/20:4(6Z,8E,10E,14Z)-2OH(5S,12R)); PA(22:4(7Z,10Z,13Z,16Z)/20:4(7E,9E,11Z,13E)-3OH(5S,6R,15S)); PA(22:4(7Z,10Z,13Z,16Z)/20:4(8Z,11Z,14Z,17Z)); PA(22:4(7Z,10Z,13Z,16Z)/20:4(8Z,11Z,14Z,17Z)-2OH(5S,6R)); PA(22:4(7Z,10Z,13Z,16Z)/20:5(5Z,8Z,10E,14Z,17Z)-OH(12)); PA(22:4(7Z,10Z,13Z,16Z)/20:5(5Z,8Z,11Z,14Z,16E)-OH(18)); PA(22:4(7Z,10Z,13Z,16Z)/20:5(5Z,8Z,11Z,14Z,16E)-OH(18R)); PA(22:4(7Z,10Z,13Z,16Z)/20:5(5Z,8Z,11Z,14Z,17Z)); PA(22:4(7Z,10Z,13Z,16Z)/20:5(6E,8Z,11Z,14Z,17Z)-OH(5)); PA(22:4(7Z,10Z,13Z,16Z)/20:5(7Z,9Z,11E,13E,17Z)-3OH(5,6,15)); PA(22:4(7Z,10Z,13Z,16Z)/22:0); PA(22:4(7Z,10Z,13Z,16Z)/22:1(13Z)); PA(22:4(7Z,10Z,13Z,16Z)/22:2(13Z,16Z)); PA(22:4(7Z,10Z,13Z,16Z)/22:4(7Z,10Z,13Z,16Z)); PA(22:4(7Z,10Z,13Z,16Z)/22:5(4Z,7Z,10Z,13Z,16Z)); PA(22:4(7Z,10Z,13Z,16Z)/22:5(4Z,7Z,10Z,13Z,19Z)-O(16,17)); PA(22:4(7Z,10Z,13Z,16Z)/22:5(7Z,10Z,13Z,16Z,19Z)); PA(22:4(7Z,10Z,13Z,16Z)/22:6(4Z,7Z,10Z,12E,16Z,19Z)-OH(14)); PA(22:4(7Z,10Z,13Z,16Z)/22:6(4Z,7Z,10Z,13E,15E,19Z)-OH(17)); PA(22:4(7Z,10Z,13Z,16Z)/22:6(4Z,7Z,10Z,13Z,16Z,19Z)); PA(22:4(7Z,10Z,13Z,16Z)/22:6(4Z,7Z,11E,13Z,15E,19Z)-2OH(10S,17)); PA(22:4(7Z,10Z,13Z,16Z)/22:6(4Z,8Z,10Z,13Z,16Z,19Z)-OH(7)); PA(22:4(7Z,10Z,13Z,16Z)/22:6(5Z,7Z,10Z,13Z,16Z,19Z)-OH(4)); PA(22:4(7Z,10Z,13Z,16Z)/22:6(5Z,8E,10Z,13Z,15E,19Z)-2OH(7S, 17S)); PA(22:4(7Z,10Z,13Z,16Z)/24:0); PA(22:4(7Z,10Z,13Z,16Z)/24:1(15Z)); PA(22:4(7Z,10Z,13Z,16Z)/5-iso PGF2VI); PA(22:4(7Z,10Z,13Z,16Z)/6 keto-PGF1alpha); PA(22:4(7Z,10Z,13Z,16Z)/LTE4); PA(22:4(7Z,10Z,13Z,16Z)/PGD1); PA(22:4(7Z,10Z,13Z,16Z)/PGD2); PA(22:4(7Z,10Z,13Z,16Z)/PGE1); PA(22:4(7Z,10Z,13Z,16Z)/PGE2); PA(22:4(7Z,10Z,13Z,16Z)/PGF1alpha); PA(22:4(7Z,10Z,13Z,16Z)/PGF2alpha); PA(22:4(7Z,10Z,13Z,16Z)/PGJ2); PA(22:4(7Z,10Z,13Z,16Z)/TXB2); PA(22:5(4Z,7Z,10Z,13Z,16Z)/14:0); PA(22:5(4Z,7Z,10Z,13Z,16Z)/14:1(9Z)); PA(22:5(4Z,7Z,10Z,13Z,16Z)/15:0); PA(22:5(4Z,7Z,10Z,13Z,16Z)/16:0); PA(22:5(4Z,7Z,10Z,13Z,16Z)/16:1(9Z)); PA(22:5(4Z,7Z,10Z,13Z,16Z)/18:0); PA(22:5(4Z,7Z,10Z,13Z,16Z)/18:1(11Z)); PA(22:5(4Z,7Z,10Z,13Z,16Z)/18:1(12Z)-2OH(9,10)); PA(22:5(4Z,7Z,10Z,13Z,16Z)/18:1(12Z)-O(9S,10R)); PA(22:5(4Z,7Z,10Z,13Z,16Z)/18:1(9Z)); PA(22:5(4Z,7Z,10Z,13Z,16Z)/18:1(9Z)-O(12,13)); PA(22:5(4Z,7Z,10Z,13Z,16Z)/18:2(10E,12Z)+=O(9)); PA(22:5(4Z,7Z,10Z,13Z,16Z)/18:2(9Z,11E)+=O(13)); PA(22:5(4Z,7Z,10Z,13Z,16Z)/18:2(9Z,12Z)); PA(22:5(4Z,7Z,10Z,13Z,16Z)/18:3(10,12,15)-OH(9)); PA(22:5(4Z,7Z,10Z,13Z,16Z)/18:3(6Z,9Z,12Z)); PA(22:5(4Z,7Z,10Z,13Z,16Z)/18:3(9,11,15)-OH(13)); PA(22:5(4Z,7Z,10Z,13Z,16Z)/18:3(9Z,12Z,15Z)); PA(22:5(4Z,7Z,10Z,13Z,16Z)/18:4(6Z,9Z,12Z,15Z)); PA(22:5(4Z,7Z,10Z,13Z,16Z)/20:0); PA(22:5(4Z,7Z,10Z,13Z,16Z)/20:1(11Z)); PA(22:5(4Z,7Z,10Z,13Z,16Z)/20:2(11Z,14Z)); PA(22:5(4Z,7Z,10Z,13Z,16Z)/20:3(5Z,11Z,14Z)-O(8,9)); PA(22:5(4Z,7Z,10Z,13Z,16Z)/20:3(5Z,8Z,11Z)); PA(22:5(4Z,7Z,10Z,13Z,16Z)/20:3(5Z,8Z,11Z)-O(14R,15S)); PA(22:5(4Z,7Z,10Z,13Z,16Z)/20:3(5Z,8Z,14Z)-O(11S,12R)); PA(22:5(4Z,7Z,10Z,13Z,16Z)/20:3(6,8,11)-OH(5)); PA(22:5(4Z,7Z,10Z,13Z,16Z)/20:3(8Z,11Z,14Z)); PA(22:5(4Z,7Z,10Z,13Z,16Z)/20:3(8Z,11Z,14Z)-2OH(5,6)); PA(22:5(4Z,7Z,10Z,13Z,16Z)/20:3(8Z,11Z,14Z)-O(5,6)); PA(22:5(4Z,7Z,10Z,13Z,16Z)/20:4(5E,8Z,12Z,14Z)-OH(11R)); PA(22:5(4Z,7Z,10Z,13Z,16Z)/20:4(5Z,7E,11Z,14Z)-OH(9)); PA(22:5(4Z,7Z,10Z,13Z,16Z)/20:4(5Z,8Z,10E,14Z)-OH(12S)); PA(22:5(4Z,7Z,10Z,13Z,16Z)/20:4(5Z,8Z,11Z,13E)+=O(15)); PA(22:5(4Z,7Z,10Z,13Z,16Z)/20:4(5Z,8Z,11Z,13E)-OH(15S)); PA(22:5(4Z,7Z,10Z,13Z,16Z)/20:4(5Z,8Z,11Z,14Z)); PA(22:5(4Z,7Z,10Z,13Z,16Z)/20:4(5Z,8Z,11Z,14Z)-OH(16R)); PA(22:5(4Z,7Z,10Z,13Z,16Z)/20:4(5Z,8Z,11Z,14Z)-OH(18R)); PA(22:5(4Z,7Z,10Z,13Z,16Z)/20:4(5Z,8Z,11Z,14Z)-OH(19S)); PA(22:5(4Z,7Z,10Z,13Z,16Z)/20:4(5Z,8Z,11Z,14Z)-OH(20)); PA(22:5(4Z,7Z,10Z,13Z,16Z)/20:4(6E,8Z,11Z,13E)-2OH(5S,15S)); PA(22:5(4Z,7Z,10Z,13Z,16Z)/20:4(6E,8Z,11Z,14Z)+=O(5)); PA(22:5(4Z,7Z,10Z,13Z,16Z)/20:4(6E,8Z,11Z,14Z)-OH(5S)); PA(22:5(4Z,7Z,10Z,13Z,16Z)/20:4(6Z,8E,10E,14Z)-2OH(5S,12R)); PA(22:5(4Z,7Z,10Z,13Z,16Z)/20:4(7E,9E,11Z,13E)-3OH(5S,6R,15S)); PA(22:5(4Z,7Z,10Z,13Z,16Z)/20:4(8Z,11Z,14Z,17Z)); PA(22:5(4Z,7Z,10Z,13Z,16Z)/20:4(8Z,11Z,14Z,17Z)-2OH(5S,6R)); PA(22:5(4Z,7Z,10Z,13Z,16Z)/20:5(5Z,8Z,10E,14Z,17Z)-OH(12)); PA(22:5(4Z,7Z,10Z,13Z,16Z)/20:5(5Z,8Z,11Z,14Z,16E)-OH(18)); PA(22:5(4Z,7Z,10Z,13Z,16Z)/20:5(5Z,8Z,11Z,14Z,16E)-OH(18R)); PA(22:5(4Z,7Z,10Z,13Z,16Z)/20:5(5Z,8Z,11Z,14Z,17Z)); PA(22:5(4Z,7Z,10Z,13Z,16Z)/20:5(6E,8Z,11Z,14Z,17Z)-OH(5)); PA(22:5(4Z,7Z,10Z,13Z,16Z)/20:5(7Z,9Z,11E,13E,17Z)-3OH(5,6,15)); PA(22:5(4Z,7Z,10Z,13Z,16Z)/22:0); PA(22:5(4Z,7Z,10Z,13Z,16Z)/22:1(13Z)); PA(22:5(4Z,7Z,10Z,13Z,16Z)/22:2(13Z,16Z)); PA(22:5(4Z,7Z,10Z,13Z,16Z)/22:4(7Z,10Z,13Z,16Z)); PA(22:5(4Z,7Z,10Z,13Z,16Z)/22:5(4Z,7Z,10Z,13Z,16Z)); PA(22:5(4Z,7Z,10Z,13Z,16Z)/22:5(4Z,7Z,10Z,13Z,19Z)-O(16,17)); PA(22:5(4Z,7Z,10Z,13Z,16Z)/22:5(7Z,10Z,13Z,16Z,19Z)); PA(22:5(4Z,7Z,10Z,13Z,16Z)/22:6(4Z,7Z,10Z,12E,16Z,19Z)-OH(14)); PA(22:5(4Z,7Z,10Z,13Z,16Z)/22:6(4Z,7Z,10Z,13E,15E,19Z)-OH(17)); PA(22:5(4Z,7Z,10Z,13Z,16Z)/22:6(4Z,7Z,10Z,13Z,16Z,19Z)); PA(22:5(4Z,7Z,10Z,13Z,16Z)/22:6(4Z,7Z,11E,13Z,15E,19Z)-2OH(10S,17)); PA(22:5(4Z,7Z,10Z,13Z,16Z)/22:6(4Z,8Z,10Z,13Z,16Z,19Z)-OH(7)); PA(22:5(4Z,7Z,10Z,13Z,16Z)/22:6(5Z,7Z,10Z,13Z,16Z,19Z)-OH(4)); PA(22:5(4Z,7Z,10Z,13Z,16Z)/22:6(5Z,8E,10Z,13Z,15E,19Z)-2OH(7S, 17S)); PA(22:5(4Z,7Z,10Z,13Z,16Z)/24:0); PA(22:5(4Z,7Z,10Z,13Z,16Z)/24:1(15Z)); PA(22:5(4Z,7Z,10Z,13Z,16Z)/5-iso PGF2VI); PA(22:5(4Z,7Z,10Z,13Z,16Z)/6 keto-PGF1alpha); PA(22:5(4Z,7Z,10Z,13Z,16Z)/LTE4); PA(22:5(4Z,7Z,10Z,13Z,16Z)/PGD1); PA(22:5(4Z,7Z,10Z,13Z,16Z)/PGD2); PA(22:5(4Z,7Z,10Z,13Z,16Z)/PGE1); PA(22:5(4Z,7Z,10Z,13Z,16Z)/PGE2); PA(22:5(4Z,7Z,10Z,13Z,16Z)/PGF1alpha); PA(22:5(4Z,7Z,10Z,13Z,16Z)/PGF2alpha); PA(22:5(4Z,7Z,10Z,13Z,16Z)/PGJ2); PA(22:5(4Z,7Z,10Z,13Z,16Z)/TXB2); PA(22:5(4Z,7Z,10Z,13Z,19Z)-O(16,17)/10:0); PA(22:5(4Z,7Z,10Z,13Z,19Z)-O(16,17)/12:0); PA(22:5(4Z,7Z,10Z,13Z,19Z)-O(16,17)/13:0); PA(22:5(4Z,7Z,10Z,13Z,19Z)-O(16,17)/14:0); PA(22:5(4Z,7Z,10Z,13Z,19Z)-O(16,17)/14:1(9Z)); PA(22:5(4Z,7Z,10Z,13Z,19Z)-O(16,17)/15:0); PA(22:5(4Z,7Z,10Z,13Z,19Z)-O(16,17)/16:0); PA(22:5(4Z,7Z,10Z,13Z,19Z)-O(16,17)/16:1(9Z)); PA(22:5(4Z,7Z,10Z,13Z,19Z)-O(16,17)/17:0); PA(22:5(4Z,7Z,10Z,13Z,19Z)-O(16,17)/18:0); PA(22:5(4Z,7Z,10Z,13Z,19Z)-O(16,17)/18:1(11Z)); PA(22:5(4Z,7Z,10Z,13Z,19Z)-O(16,17)/18:1(9Z)); PA(22:5(4Z,7Z,10Z,13Z,19Z)-O(16,17)/18:2(9Z,11Z)); PA(22:5(4Z,7Z,10Z,13Z,19Z)-O(16,17)/18:2(9Z,12Z)); PA(22:5(4Z,7Z,10Z,13Z,19Z)-O(16,17)/18:3(6Z,9Z,12Z)); PA(22:5(4Z,7Z,10Z,13Z,19Z)-O(16,17)/18:3(9Z,12Z,15Z)); PA(22:5(4Z,7Z,10Z,13Z,19Z)-O(16,17)/18:4(6Z,9Z,12Z,15Z)); PA(22:5(4Z,7Z,10Z,13Z,19Z)-O(16,17)/19:0); PA(22:5(4Z,7Z,10Z,13Z,19Z)-O(16,17)/19:2(10Z,13Z)); PA(22:5(4Z,7Z,10Z,13Z,19Z)-O(16,17)/20:0); PA(22:5(4Z,7Z,10Z,13Z,19Z)-O(16,17)/20:1(11Z)); PA(22:5(4Z,7Z,10Z,13Z,19Z)-O(16,17)/20:2(11Z,14Z)); PA(22:5(4Z,7Z,10Z,13Z,19Z)-O(16,17)/20:3(5Z,8Z,11Z)); PA(22:5(4Z,7Z,10Z,13Z,19Z)-O(16,17)/20:3(8Z,11Z,14Z)); PA(22:5(4Z,7Z,10Z,13Z,19Z)-O(16,17)/20:4(5Z,8Z,11Z,14Z)); PA(22:5(4Z,7Z,10Z,13Z,19Z)-O(16,17)/20:4(8Z,11Z,14Z,17Z)); PA(22:5(4Z,7Z,10Z,13Z,19Z)-O(16,17)/20:5(5Z,8Z,11Z,14Z,17Z)); PA(22:5(4Z,7Z,10Z,13Z,19Z)-O(16,17)/21:0); PA(22:5(4Z,7Z,10Z,13Z,19Z)-O(16,17)/22:0); PA(22:5(4Z,7Z,10Z,13Z,19Z)-O(16,17)/22:1(13Z)); PA(22:5(4Z,7Z,10Z,13Z,19Z)-O(16,17)/22:2(13Z,16Z)); PA(22:5(4Z,7Z,10Z,13Z,19Z)-O(16,17)/22:4(7Z,10Z,13Z,16Z)); PA(22:5(4Z,7Z,10Z,13Z,19Z)-O(16,17)/22:5(4Z,7Z,10Z,13Z,16Z)); PA(22:5(4Z,7Z,10Z,13Z,19Z)-O(16,17)/22:5(7Z,10Z,13Z,16Z,19Z)); PA(22:5(4Z,7Z,10Z,13Z,19Z)-O(16,17)/22:6(4Z,7Z,10Z,13Z,16Z,19Z)); PA(22:5(4Z,7Z,10Z,13Z,19Z)-O(16,17)/24:0); PA(22:5(4Z,7Z,10Z,13Z,19Z)-O(16,17)/24:1(15Z)); PA(22:5(4Z,7Z,10Z,13Z,19Z)-O(16,17)/2:0); PA(22:5(4Z,7Z,10Z,13Z,19Z)-O(16,17)/8:0); PA(22:5(4Z,7Z,10Z,13Z,19Z)-O(16,17)/a-13:0); PA(22:5(4Z,7Z,10Z,13Z,19Z)-O(16,17)/a-15:0); PA(22:5(4Z,7Z,10Z,13Z,19Z)-O(16,17)/a-17:0); PA(22:5(4Z,7Z,10Z,13Z,19Z)-O(16,17)/a-21:0); PA(22:5(4Z,7Z,10Z,13Z,19Z)-O(16,17)/a-25:0); PA(22:5(4Z,7Z,10Z,13Z,19Z)-O(16,17)/i-12:0); PA(22:5(4Z,7Z,10Z,13Z,19Z)-O(16,17)/i-13:0); PA(22:5(4Z,7Z,10Z,13Z,19Z)-O(16,17)/i-14:0); PA(22:5(4Z,7Z,10Z,13Z,19Z)-O(16,17)/i-15:0); PA(22:5(4Z,7Z,10Z,13Z,19Z)-O(16,17)/i-16:0); PA(22:5(4Z,7Z,10Z,13Z,19Z)-O(16,17)/i-17:0); PA(22:5(4Z,7Z,10Z,13Z,19Z)-O(16,17)/i-18:0); PA(22:5(4Z,7Z,10Z,13Z,19Z)-O(16,17)/i-19:0); PA(22:5(4Z,7Z,10Z,13Z,19Z)-O(16,17)/i-20:0); PA(22:5(4Z,7Z,10Z,13Z,19Z)-O(16,17)/i-21:0); PA(22:5(4Z,7Z,10Z,13Z,19Z)-O(16,17)/i-22:0); PA(22:5(4Z,7Z,10Z,13Z,19Z)-O(16,17)/i-24:0); PA(22:5(4Z,7Z,10Z,13Z,19Z)-O(16,17)/P-16:0); PA(22:5(7Z,10Z,13Z,16Z,19Z)/14:0); PA(22:5(7Z,10Z,13Z,16Z,19Z)/14:1(9Z)); PA(22:5(7Z,10Z,13Z,16Z,19Z)/15:0); PA(22:5(7Z,10Z,13Z,16Z,19Z)/16:0); PA(22:5(7Z,10Z,13Z,16Z,19Z)/16:1(9Z)); PA(22:5(7Z,10Z,13Z,16Z,19Z)/18:0); PA(22:5(7Z,10Z,13Z,16Z,19Z)/18:1(11Z)); PA(22:5(7Z,10Z,13Z,16Z,19Z)/18:1(12Z)-2OH(9,10)); PA(22:5(7Z,10Z,13Z,16Z,19Z)/18:1(12Z)-O(9S,10R)); PA(22:5(7Z,10Z,13Z,16Z,19Z)/18:1(9Z)); PA(22:5(7Z,10Z,13Z,16Z,19Z)/18:1(9Z)-O(12,13)); PA(22:5(7Z,10Z,13Z,16Z,19Z)/18:2(10E,12Z)+=O(9)); PA(22:5(7Z,10Z,13Z,16Z,19Z)/18:2(9Z,11E)+=O(13)); PA(22:5(7Z,10Z,13Z,16Z,19Z)/18:2(9Z,12Z)); PA(22:5(7Z,10Z,13Z,16Z,19Z)/18:3(10,12,15)-OH(9)); PA(22:5(7Z,10Z,13Z,16Z,19Z)/18:3(6Z,9Z,12Z)); PA(22:5(7Z,10Z,13Z,16Z,19Z)/18:3(9,11,15)-OH(13)); PA(22:5(7Z,10Z,13Z,16Z,19Z)/18:3(9Z,12Z,15Z)); PA(22:5(7Z,10Z,13Z,16Z,19Z)/18:4(6Z,9Z,12Z,15Z)); PA(22:5(7Z,10Z,13Z,16Z,19Z)/20:0); PA(22:5(7Z,10Z,13Z,16Z,19Z)/20:1(11Z)); PA(22:5(7Z,10Z,13Z,16Z,19Z)/20:2(11Z,14Z)); PA(22:5(7Z,10Z,13Z,16Z,19Z)/20:3(5Z,11Z,14Z)-O(8,9)); PA(22:5(7Z,10Z,13Z,16Z,19Z)/20:3(5Z,8Z,11Z)); PA(22:5(7Z,10Z,13Z,16Z,19Z)/20:3(5Z,8Z,11Z)-O(14R,15S)); PA(22:5(7Z,10Z,13Z,16Z,19Z)/20:3(5Z,8Z,14Z)-O(11S,12R)); PA(22:5(7Z,10Z,13Z,16Z,19Z)/20:3(6,8,11)-OH(5)); PA(22:5(7Z,10Z,13Z,16Z,19Z)/20:3(8Z,11Z,14Z)); PA(22:5(7Z,10Z,13Z,16Z,19Z)/20:3(8Z,11Z,14Z)-2OH(5,6)); PA(22:5(7Z,10Z,13Z,16Z,19Z)/20:3(8Z,11Z,14Z)-O(5,6)); PA(22:5(7Z,10Z,13Z,16Z,19Z)/20:4(5E,8Z,12Z,14Z)-OH(11R)); PA(22:5(7Z,10Z,13Z,16Z,19Z)/20:4(5Z,7E,11Z,14Z)-OH(9)); PA(22:5(7Z,10Z,13Z,16Z,19Z)/20:4(5Z,8Z,10E,14Z)-OH(12S)); PA(22:5(7Z,10Z,13Z,16Z,19Z)/20:4(5Z,8Z,11Z,13E)+=O(15)); PA(22:5(7Z,10Z,13Z,16Z,19Z)/20:4(5Z,8Z,11Z,13E)-OH(15S)); PA(22:5(7Z,10Z,13Z,16Z,19Z)/20:4(5Z,8Z,11Z,14Z)); PA(22:5(7Z,10Z,13Z,16Z,19Z)/20:4(5Z,8Z,11Z,14Z)-OH(16R)); PA(22:5(7Z,10Z,13Z,16Z,19Z)/20:4(5Z,8Z,11Z,14Z)-OH(17)); PA(22:5(7Z,10Z,13Z,16Z,19Z)/20:4(5Z,8Z,11Z,14Z)-OH(18R)); PA(22:5(7Z,10Z,13Z,16Z,19Z)/20:4(5Z,8Z,11Z,14Z)-OH(19S)); PA(22:5(7Z,10Z,13Z,16Z,19Z)/20:4(5Z,8Z,11Z,14Z)-OH(20)); PA(22:5(7Z,10Z,13Z,16Z,19Z)/20:4(6E,8Z,11Z,13E)-2OH(5S,15S)); PA(22:5(7Z,10Z,13Z,16Z,19Z)/20:4(6E,8Z,11Z,14Z)+=O(5)); PA(22:5(7Z,10Z,13Z,16Z,19Z)/20:4(6E,8Z,11Z,14Z)-OH(5S)); PA(22:5(7Z,10Z,13Z,16Z,19Z)/20:4(6Z,8E,10E,14Z)-2OH(5S,12R)); PA(22:5(7Z,10Z,13Z,16Z,19Z)/20:4(7E,9E,11Z,13E)-3OH(5S,6R,15S)); PA(22:5(7Z,10Z,13Z,16Z,19Z)/20:4(8Z,11Z,14Z,17Z)); PA(22:5(7Z,10Z,13Z,16Z,19Z)/20:4(8Z,11Z,14Z,17Z)-2OH(5S,6R)); PA(22:5(7Z,10Z,13Z,16Z,19Z)/20:5(5Z,8Z,10E,14Z,17Z)-OH(12)); PA(22:5(7Z,10Z,13Z,16Z,19Z)/20:5(5Z,8Z,11Z,14Z,16E)-OH(18)); PA(22:5(7Z,10Z,13Z,16Z,19Z)/20:5(5Z,8Z,11Z,14Z,16E)-OH(18R)); PA(22:5(7Z,10Z,13Z,16Z,19Z)/20:5(5Z,8Z,11Z,14Z,17Z)); PA(22:5(7Z,10Z,13Z,16Z,19Z)/20:5(6E,8Z,11Z,14Z,17Z)-OH(5)); PA(22:5(7Z,10Z,13Z,16Z,19Z)/20:5(7Z,9Z,11E,13E,17Z)-3OH(5,6,15)); PA(22:5(7Z,10Z,13Z,16Z,19Z)/22:0); PA(22:5(7Z,10Z,13Z,16Z,19Z)/22:1(13Z)); PA(22:5(7Z,10Z,13Z,16Z,19Z)/22:2(13Z,16Z)); PA(22:5(7Z,10Z,13Z,16Z,19Z)/22:4(7Z,10Z,13Z,16Z)); PA(22:5(7Z,10Z,13Z,16Z,19Z)/22:5(4Z,7Z,10Z,13Z,16Z)); PA(22:5(7Z,10Z,13Z,16Z,19Z)/22:5(4Z,7Z,10Z,13Z,19Z)-O(16,17)); PA(22:5(7Z,10Z,13Z,16Z,19Z)/22:5(7Z,10Z,13Z,16Z,19Z)); PA(22:5(7Z,10Z,13Z,16Z,19Z)/22:6(4Z,7Z,10Z,12E,16Z,19Z)-OH(14)); PA(22:5(7Z,10Z,13Z,16Z,19Z)/22:6(4Z,7Z,10Z,13E,15E,19Z)-OH(17)); PA(22:5(7Z,10Z,13Z,16Z,19Z)/22:6(4Z,7Z,10Z,13Z,16Z,19Z)); PA(22:5(7Z,10Z,13Z,16Z,19Z)/22:6(4Z,7Z,11E,13Z,15E,19Z)-2OH(10S,17)); PA(22:5(7Z,10Z,13Z,16Z,19Z)/22:6(4Z,8Z,10Z,13Z,16Z,19Z)-OH(7)); PA(22:5(7Z,10Z,13Z,16Z,19Z)/22:6(5Z,7Z,10Z,13Z,16Z,19Z)-OH(4)); PA(22:5(7Z,10Z,13Z,16Z,19Z)/22:6(5Z,8E,10Z,13Z,15E,19Z)-2OH(7S, 17S)); PA(22:5(7Z,10Z,13Z,16Z,19Z)/24:0); PA(22:5(7Z,10Z,13Z,16Z,19Z)/24:1(15Z)); PA(22:5(7Z,10Z,13Z,16Z,19Z)/5-iso PGF2VI); PA(22:5(7Z,10Z,13Z,16Z,19Z)/6 keto-PGF1alpha); PA(22:5(7Z,10Z,13Z,16Z,19Z)/LTE4); PA(22:5(7Z,10Z,13Z,16Z,19Z)/PGD1); PA(22:5(7Z,10Z,13Z,16Z,19Z)/PGD2); PA(22:5(7Z,10Z,13Z,16Z,19Z)/PGE1); PA(22:5(7Z,10Z,13Z,16Z,19Z)/PGE2); PA(22:5(7Z,10Z,13Z,16Z,19Z)/PGF1alpha); PA(22:5(7Z,10Z,13Z,16Z,19Z)/PGF2alpha); PA(22:5(7Z,10Z,13Z,16Z,19Z)/PGJ2); PA(22:5(7Z,10Z,13Z,16Z,19Z)/TXB2); PA(22:6(4Z,7Z,10Z,12E,16Z,19Z)-OH(14)/10:0); PA(22:6(4Z,7Z,10Z,12E,16Z,19Z)-OH(14)/12:0); PA(22:6(4Z,7Z,10Z,12E,16Z,19Z)-OH(14)/13:0); PA(22:6(4Z,7Z,10Z,12E,16Z,19Z)-OH(14)/14:0); PA(22:6(4Z,7Z,10Z,12E,16Z,19Z)-OH(14)/14:1(9Z)); PA(22:6(4Z,7Z,10Z,12E,16Z,19Z)-OH(14)/15:0); PA(22:6(4Z,7Z,10Z,12E,16Z,19Z)-OH(14)/16:0); PA(22:6(4Z,7Z,10Z,12E,16Z,19Z)-OH(14)/16:1(9Z)); PA(22:6(4Z,7Z,10Z,12E,16Z,19Z)-OH(14)/17:0); PA(22:6(4Z,7Z,10Z,12E,16Z,19Z)-OH(14)/18:0); PA(22:6(4Z,7Z,10Z,12E,16Z,19Z)-OH(14)/18:1(11Z)); PA(22:6(4Z,7Z,10Z,12E,16Z,19Z)-OH(14)/18:1(9Z)); PA(22:6(4Z,7Z,10Z,12E,16Z,19Z)-OH(14)/18:2(9Z,11Z)); PA(22:6(4Z,7Z,10Z,12E,16Z,19Z)-OH(14)/18:2(9Z,12Z)); PA(22:6(4Z,7Z,10Z,12E,16Z,19Z)-OH(14)/18:3(6Z,9Z,12Z)); PA(22:6(4Z,7Z,10Z,12E,16Z,19Z)-OH(14)/18:3(9Z,12Z,15Z)); PA(22:6(4Z,7Z,10Z,12E,16Z,19Z)-OH(14)/18:4(6Z,9Z,12Z,15Z)); PA(22:6(4Z,7Z,10Z,12E,16Z,19Z)-OH(14)/19:0); PA(22:6(4Z,7Z,10Z,12E,16Z,19Z)-OH(14)/19:2(10Z,13Z)); PA(22:6(4Z,7Z,10Z,12E,16Z,19Z)-OH(14)/20:0); PA(22:6(4Z,7Z,10Z,12E,16Z,19Z)-OH(14)/20:1(11Z)); PA(22:6(4Z,7Z,10Z,12E,16Z,19Z)-OH(14)/20:3(5Z,8Z,11Z)); PA(22:6(4Z,7Z,10Z,12E,16Z,19Z)-OH(14)/20:3(8Z,11Z,14Z)); PA(22:6(4Z,7Z,10Z,12E,16Z,19Z)-OH(14)/20:4(5Z,8Z,11Z,14Z)); PA(22:6(4Z,7Z,10Z,12E,16Z,19Z)-OH(14)/20:4(8Z,11Z,14Z,17Z)); PA(22:6(4Z,7Z,10Z,12E,16Z,19Z)-OH(14)/20:5(5Z,8Z,11Z,14Z,17Z)); PA(22:6(4Z,7Z,10Z,12E,16Z,19Z)-OH(14)/21:0); PA(22:6(4Z,7Z,10Z,12E,16Z,19Z)-OH(14)/22:0); PA(22:6(4Z,7Z,10Z,12E,16Z,19Z)-OH(14)/22:1(13Z)); PA(22:6(4Z,7Z,10Z,12E,16Z,19Z)-OH(14)/22:2(13Z,16Z)); PA(22:6(4Z,7Z,10Z,12E,16Z,19Z)-OH(14)/22:4(7Z,10Z,13Z,16Z)); PA(22:6(4Z,7Z,10Z,12E,16Z,19Z)-OH(14)/22:5(4Z,7Z,10Z,13Z,16Z)); PA(22:6(4Z,7Z,10Z,12E,16Z,19Z)-OH(14)/22:5(7Z,10Z,13Z,16Z,19Z)); PA(22:6(4Z,7Z,10Z,12E,16Z,19Z)-OH(14)/22:6(4Z,7Z,10Z,13Z,16Z,19Z)); PA(22:6(4Z,7Z,10Z,12E,16Z,19Z)-OH(14)/24:0); PA(22:6(4Z,7Z,10Z,12E,16Z,19Z)-OH(14)/24:1(15Z)); PA(22:6(4Z,7Z,10Z,12E,16Z,19Z)-OH(14)/2:0); PA(22:6(4Z,7Z,10Z,12E,16Z,19Z)-OH(14)/8:0); PA(22:6(4Z,7Z,10Z,12E,16Z,19Z)-OH(14)/a-13:0); PA(22:6(4Z,7Z,10Z,12E,16Z,19Z)-OH(14)/a-15:0); PA(22:6(4Z,7Z,10Z,12E,16Z,19Z)-OH(14)/a-17:0); PA(22:6(4Z,7Z,10Z,12E,16Z,19Z)-OH(14)/a-21:0); PA(22:6(4Z,7Z,10Z,12E,16Z,19Z)-OH(14)/a-25:0); PA(22:6(4Z,7Z,10Z,12E,16Z,19Z)-OH(14)/i-12:0); PA(22:6(4Z,7Z,10Z,12E,16Z,19Z)-OH(14)/i-13:0); PA(22:6(4Z,7Z,10Z,12E,16Z,19Z)-OH(14)/i-14:0); PA(22:6(4Z,7Z,10Z,12E,16Z,19Z)-OH(14)/i-15:0); PA(22:6(4Z,7Z,10Z,12E,16Z,19Z)-OH(14)/i-16:0); PA(22:6(4Z,7Z,10Z,12E,16Z,19Z)-OH(14)/i-17:0); PA(22:6(4Z,7Z,10Z,12E,16Z,19Z)-OH(14)/i-18:0); PA(22:6(4Z,7Z,10Z,12E,16Z,19Z)-OH(14)/i-19:0); PA(22:6(4Z,7Z,10Z,12E,16Z,19Z)-OH(14)/i-20:0); PA(22:6(4Z,7Z,10Z,12E,16Z,19Z)-OH(14)/i-21:0); PA(22:6(4Z,7Z,10Z,12E,16Z,19Z)-OH(14)/i-22:0); PA(22:6(4Z,7Z,10Z,12E,16Z,19Z)-OH(14)/i-24:0); PA(22:6(4Z,7Z,10Z,12E,16Z,19Z)-OH(14)/P-16:0); PA(22:6(4Z,7Z,10Z,13E,15E,19Z)-OH(17)/10:0); PA(22:6(4Z,7Z,10Z,13E,15E,19Z)-OH(17)/12:0); PA(22:6(4Z,7Z,10Z,13E,15E,19Z)-OH(17)/13:0); PA(22:6(4Z,7Z,10Z,13E,15E,19Z)-OH(17)/14:0); PA(22:6(4Z,7Z,10Z,13E,15E,19Z)-OH(17)/14:1(9Z)); PA(22:6(4Z,7Z,10Z,13E,15E,19Z)-OH(17)/15:0); PA(22:6(4Z,7Z,10Z,13E,15E,19Z)-OH(17)/16:0); PA(22:6(4Z,7Z,10Z,13E,15E,19Z)-OH(17)/16:1(9Z)); PA(22:6(4Z,7Z,10Z,13E,15E,19Z)-OH(17)/17:0); PA(22:6(4Z,7Z,10Z,13E,15E,19Z)-OH(17)/18:0); PA(22:6(4Z,7Z,10Z,13E,15E,19Z)-OH(17)/18:1(11Z)); PA(22:6(4Z,7Z,10Z,13E,15E,19Z)-OH(17)/18:1(9Z)); PA(22:6(4Z,7Z,10Z,13E,15E,19Z)-OH(17)/18:2(9Z,11Z)); PA(22:6(4Z,7Z,10Z,13E,15E,19Z)-OH(17)/18:2(9Z,12Z)); PA(22:6(4Z,7Z,10Z,13E,15E,19Z)-OH(17)/18:3(6Z,9Z,12Z)); PA(22:6(4Z,7Z,10Z,13E,15E,19Z)-OH(17)/18:3(9Z,12Z,15Z)); PA(22:6(4Z,7Z,10Z,13E,15E,19Z)-OH(17)/18:4(6Z,9Z,12Z,15Z)); PA(22:6(4Z,7Z,10Z,13E,15E,19Z)-OH(17)/19:0); PA(22:6(4Z,7Z,10Z,13E,15E,19Z)-OH(17)/19:2(10Z,13Z)); PA(22:6(4Z,7Z,10Z,13E,15E,19Z)-OH(17)/20:0); PA(22:6(4Z,7Z,10Z,13E,15E,19Z)-OH(17)/20:1(11Z)); PA(22:6(4Z,7Z,10Z,13E,15E,19Z)-OH(17)/20:2(11Z,14Z)); PA(22:6(4Z,7Z,10Z,13E,15E,19Z)-OH(17)/20:3(5Z,8Z,11Z)); PA(22:6(4Z,7Z,10Z,13E,15E,19Z)-OH(17)/20:3(8Z,11Z,14Z)); PA(22:6(4Z,7Z,10Z,13E,15E,19Z)-OH(17)/20:4(5Z,8Z,11Z,14Z)); PA(22:6(4Z,7Z,10Z,13E,15E,19Z)-OH(17)/20:4(8Z,11Z,14Z,17Z)); PA(22:6(4Z,7Z,10Z,13E,15E,19Z)-OH(17)/20:5(5Z,8Z,11Z,14Z,17Z)); PA(22:6(4Z,7Z,10Z,13E,15E,19Z)-OH(17)/21:0); PA(22:6(4Z,7Z,10Z,13E,15E,19Z)-OH(17)/22:0); PA(22:6(4Z,7Z,10Z,13E,15E,19Z)-OH(17)/22:1(13Z)); PA(22:6(4Z,7Z,10Z,13E,15E,19Z)-OH(17)/22:2(13Z,16Z)); PA(22:6(4Z,7Z,10Z,13E,15E,19Z)-OH(17)/22:4(7Z,10Z,13Z,16Z)); PA(22:6(4Z,7Z,10Z,13E,15E,19Z)-OH(17)/22:5(4Z,7Z,10Z,13Z,16Z)); PA(22:6(4Z,7Z,10Z,13E,15E,19Z)-OH(17)/22:5(7Z,10Z,13Z,16Z,19Z)); PA(22:6(4Z,7Z,10Z,13E,15E,19Z)-OH(17)/22:6(4Z,7Z,10Z,13Z,16Z,19Z)); PA(22:6(4Z,7Z,10Z,13E,15E,19Z)-OH(17)/24:0); PA(22:6(4Z,7Z,10Z,13E,15E,19Z)-OH(17)/24:1(15Z)); PA(22:6(4Z,7Z,10Z,13E,15E,19Z)-OH(17)/2:0); PA(22:6(4Z,7Z,10Z,13E,15E,19Z)-OH(17)/8:0); PA(22:6(4Z,7Z,10Z,13E,15E,19Z)-OH(17)/a-13:0); PA(22:6(4Z,7Z,10Z,13E,15E,19Z)-OH(17)/a-15:0); PA(22:6(4Z,7Z,10Z,13E,15E,19Z)-OH(17)/a-17:0); PA(22:6(4Z,7Z,10Z,13E,15E,19Z)-OH(17)/a-21:0); PA(22:6(4Z,7Z,10Z,13E,15E,19Z)-OH(17)/a-25:0); PA(22:6(4Z,7Z,10Z,13E,15E,19Z)-OH(17)/i-12:0); PA(22:6(4Z,7Z,10Z,13E,15E,19Z)-OH(17)/i-13:0); PA(22:6(4Z,7Z,10Z,13E,15E,19Z)-OH(17)/i-14:0); PA(22:6(4Z,7Z,10Z,13E,15E,19Z)-OH(17)/i-15:0); PA(22:6(4Z,7Z,10Z,13E,15E,19Z)-OH(17)/i-16:0); PA(22:6(4Z,7Z,10Z,13E,15E,19Z)-OH(17)/i-17:0); PA(22:6(4Z,7Z,10Z,13E,15E,19Z)-OH(17)/i-18:0); PA(22:6(4Z,7Z,10Z,13E,15E,19Z)-OH(17)/i-19:0); PA(22:6(4Z,7Z,10Z,13E,15E,19Z)-OH(17)/i-20:0); PA(22:6(4Z,7Z,10Z,13E,15E,19Z)-OH(17)/i-21:0); PA(22:6(4Z,7Z,10Z,13E,15E,19Z)-OH(17)/i-22:0); PA(22:6(4Z,7Z,10Z,13E,15E,19Z)-OH(17)/i-24:0); PA(22:6(4Z,7Z,10Z,13E,15E,19Z)-OH(17)/P-16:0); PA(22:6(4Z,7Z,10Z,13Z,16Z,19Z)/14:0); PA(22:6(4Z,7Z,10Z,13Z,16Z,19Z)/14:1(9Z)); PA(22:6(4Z,7Z,10Z,13Z,16Z,19Z)/15:0); PA(22:6(4Z,7Z,10Z,13Z,16Z,19Z)/16:0); PA(22:6(4Z,7Z,10Z,13Z,16Z,19Z)/16:1(9Z)); PA(22:6(4Z,7Z,10Z,13Z,16Z,19Z)/18:0); PA(22:6(4Z,7Z,10Z,13Z,16Z,19Z)/18:1(11Z)); PA(22:6(4Z,7Z,10Z,13Z,16Z,19Z)/18:1(12Z)-2OH(9,10)); PA(22:6(4Z,7Z,10Z,13Z,16Z,19Z)/18:1(12Z)-O(9S,10R)); PA(22:6(4Z,7Z,10Z,13Z,16Z,19Z)/18:1(9Z)); PA(22:6(4Z,7Z,10Z,13Z,16Z,19Z)/18:1(9Z)-O(12,13)); PA(22:6(4Z,7Z,10Z,13Z,16Z,19Z)/18:2(10E,12Z)+=O(9)); PA(22:6(4Z,7Z,10Z,13Z,16Z,19Z)/18:2(9Z,11E)+=O(13)); PA(22:6(4Z,7Z,10Z,13Z,16Z,19Z)/18:2(9Z,12Z)); PA(22:6(4Z,7Z,10Z,13Z,16Z,19Z)/18:3(10,12,15)-OH(9)); PA(22:6(4Z,7Z,10Z,13Z,16Z,19Z)/18:3(6Z,9Z,12Z)); PA(22:6(4Z,7Z,10Z,13Z,16Z,19Z)/18:3(9,11,15)-OH(13)); PA(22:6(4Z,7Z,10Z,13Z,16Z,19Z)/18:3(9Z,12Z,15Z)); PA(22:6(4Z,7Z,10Z,13Z,16Z,19Z)/18:4(6Z,9Z,12Z,15Z)); PA(22:6(4Z,7Z,10Z,13Z,16Z,19Z)/20:0); PA(22:6(4Z,7Z,10Z,13Z,16Z,19Z)/20:1(11Z)); PA(22:6(4Z,7Z,10Z,13Z,16Z,19Z)/20:2(11Z,14Z)); PA(22:6(4Z,7Z,10Z,13Z,16Z,19Z)/20:3(5Z,11Z,14Z)-O(8,9)); PA(22:6(4Z,7Z,10Z,13Z,16Z,19Z)/20:3(5Z,8Z,11Z)); PA(22:6(4Z,7Z,10Z,13Z,16Z,19Z)/20:3(5Z,8Z,11Z)-O(14R,15S)); PA(22:6(4Z,7Z,10Z,13Z,16Z,19Z)/20:3(5Z,8Z,14Z)-O(11S,12R)); PA(22:6(4Z,7Z,10Z,13Z,16Z,19Z)/20:3(6,8,11)-OH(5)); PA(22:6(4Z,7Z,10Z,13Z,16Z,19Z)/20:3(8Z,11Z,14Z)); PA(22:6(4Z,7Z,10Z,13Z,16Z,19Z)/20:3(8Z,11Z,14Z)-2OH(5,6)); PA(22:6(4Z,7Z,10Z,13Z,16Z,19Z)/20:3(8Z,11Z,14Z)-O(5,6)); PA(22:6(4Z,7Z,10Z,13Z,16Z,19Z)/20:4(5E,8Z,12Z,14Z)-OH(11R)); PA(22:6(4Z,7Z,10Z,13Z,16Z,19Z)/20:4(5Z,7E,11Z,14Z)-OH(9)); PA(22:6(4Z,7Z,10Z,13Z,16Z,19Z)/20:4(5Z,8Z,10E,14Z)-OH(12S)); PA(22:6(4Z,7Z,10Z,13Z,16Z,19Z)/20:4(5Z,8Z,11Z,13E)+=O(15)); PA(22:6(4Z,7Z,10Z,13Z,16Z,19Z)/20:4(5Z,8Z,11Z,13E)-OH(15S)); PA(22:6(4Z,7Z,10Z,13Z,16Z,19Z)/20:4(5Z,8Z,11Z,14Z)); PA(22:6(4Z,7Z,10Z,13Z,16Z,19Z)/20:4(5Z,8Z,11Z,14Z)-OH(16R)); PA(22:6(4Z,7Z,10Z,13Z,16Z,19Z)/20:4(5Z,8Z,11Z,14Z)-OH(17))

Protein: Phospholipase D1 variant (UniProt Q59EA4, HMDBP09354) (part 18 of 21)